KBase model GCF_001482365.1: genome-scale metabolic model of Kocuria flava

The model has 1175 reactions, 1083 metabolites and 800 genes. Metabolites by compartment: cytosol 986, extracellular space 97.
The model file names no subsystems; reactions are grouped by the subsystem or pathway that their identifiers have in BiGG, VMH, KEGG or MetaCyc, so a group may be only a fragment of its pathway.

Subsystems (reactions, genes):
- Reactions with no subsystem: 197, 192
- Exchange and demand reactions: 99, 0
- Glycerophospholipid metabolism: 72, 14
- Transport: 65, 59
- Purine metabolism: 52, 46
- Pyrimidine metabolism: 37, 32
- Transport, Inner Membrane: 33, 25
- Fatty acid biosynthesis: 29, 26
- Glycine, serine and threonine metabolism: 23, 35
- Arginine and proline metabolism: 21, 22
- Porphyrin and chlorophyll metabolism: 21, 14
- Valine, leucine and isoleucine degradation: 20, 26
- Glycolysis / Gluconeogenesis: 19, 39
- Phenylalanine, tyrosine and tryptophan biosynthesis: 19, 17
- Lipopolysaccharide biosynthesis: 18, 1
- Fatty acid elongation: 17, 14
- Ubiquinone and other terpenoid-quinone biosynthesis: 17, 14
- Glyoxylate and dicarboxylate metabolism: 15, 22
- Alanine, aspartate and glutamate metabolism: 15, 23
- Cysteine and methionine metabolism: 14, 14
- Folate biosynthesis: 13, 7
- Terpenoid backbone biosynthesis: 13, 9
- Pentose phosphate pathway: 13, 17
- Nicotinate and nicotinamide metabolism: 12, 10
- Starch and sucrose metabolism: 11, 14
- Pantothenate and CoA biosynthesis: 11, 10
- Histidine metabolism: 11, 18
- Benzoate degradation: 10, 13
- Alternate Carbon Metabolism: 10, 5
- Propanoate metabolism: 10, 12
- Galactose metabolism: 10, 9
- Lipopolysaccharide Biosynthesis / Recycling: 10, 0
- Pyruvate metabolism: 9, 13
- Oxidative Phosphorylation: 9, 28
- Riboflavin metabolism: 9, 5
- Valine, leucine and isoleucine biosynthesis: 9, 9
- Amino sugar and nucleotide sugar metabolism: 9, 9
- Citrate cycle (TCA cycle): 8, 7
- Peptidoglycan biosynthesis: 7, 5
- Lysine biosynthesis: 7, 4
- Inositol phosphate metabolism: 7, 7
- Inorganic Ion Transport and Metabolism: 6, 19
- Fructose and mannose metabolism: 6, 7
- Phenylalanine metabolism: 6, 11
- Vitamin B6 metabolism: 6, 6
- Thiamine metabolism: 6, 6
- One carbon pool by folate: 6, 6
- Streptomycin biosynthesis: 6, 6
- beta-Alanine metabolism: 5, 15
- Transport, extracellular: 5, 5
- Nitrogen metabolism: 5, 8
- Fatty Acid Degradation: 5, 15
- Tyrosine metabolism: 5, 4
- Cofactor and Prosthetic Group Biosynthesis: 4, 6
- Transport, Vacuolar: 3, 3
- Carbon fixation in photosynthetic organisms: 3, 3
- Butanoate metabolism: 3, 12
- L-idonate degradation: 3, 2
- Citric Acid Cycle: 3, 8
- D-Glutamine and D-glutamate metabolism: 3, 3
- Glutathione metabolism: 3, 7
- Synthesis and degradation of ketone bodies: 3, 5
- Glycerolipid metabolism: 3, 12
- Cysteine Metabolism: 2, 3
- Methane metabolism: 2, 3
- Taurine and hypotaurine metabolism: 2, 2
- catechol degradation to beta-ketoadipate: 2, 4
- Sulfur metabolism: 2, 1
- Pentose and glucuronate interconversions: 2, 3
- superpathway of chorismate metabolism: 2, 1
- Lysine degradation: 2, 4
- adenosylcobalamin biosynthesis II (aerobic): 2, 2
- D-Alanine metabolism: 2, 1
- aerobic respiration I (cytochrome c): 2, 9
- long-chain fatty acid activation: 2, 10
- Valine, leucine, and isoleucine metabolism: 2, 5
- Lipid A-core biosynthesis (E. coli K-12): 2, 0
- (aminomethyl)phosphonate degradation: 1, 1
- Purine and Pyrimidine Biosynthesis: 1, 1
- Cyanoamino acid metabolism: 1, 1
- glycerol degradation I: 1, 1
- Teichoic acid biosynthesis: 1, 1
- Peptidoglycan Metabolism: 1, 2
- Aminobenzoate degradation: 1, 1
- 1,3-propanediol biosynthesis (engineered): 1, 1
- Naphthalene degradation: 1, 1
- Lipoic acid metabolism: 1, 2
- superoxide radicals degradation: 1, 2
- TCA cycle VII (acetate-producers): 1, 1
- heterolactic fermentation: 1, 4
- ATP biosynthesis: 1, 5
- ophiobolin F biosynthesis: 1, 1
- enterobacterial common antigen biosynthesis: 1, 1
- Quinone Biosynthesis: 1, 1
- Selenocompound metabolism: 1, 1
- Methionine and cysteine metabolism: 1, 1
- Carbon fixation pathways in prokaryotes: 1, 7
- Channel-type facilitator: 1, 6
- Styrene degradation: 1, 1
- Carbohydrates and related molecules: 1, 1
- Biosynthesis of siderophore group nonribosomal peptides: 1, 1
- trehalose biosynthesis I: 1, 1
- Inositol Metabolism: 1, 1
- Nucleotide Metabolism: 1, 1
- superpathway of histidine, purine, and pyrimidine biosynthesis: 1, 1
- Tryptophan metabolism: 1, 2
- Respiration: 1, 1
- sedoheptulose bisphosphate bypass: 1, 2
- pentose phosphate pathway (oxidative branch) I: 1, 2
- Fatty acid activation: 1, 10
- Lipids: 1, 0
- L-lysine biosynthesis I: 1, 0
- Threonine and Lysine Metabolism: 1, 0
- superpathway of (Kdo)2-lipid A biosynthesis: 1, 0
- Fatty acid synthesis: 1, 0

Biomass reaction GramNegativeBiomass auto biomass: 35.5403 H2O + 40.1102 ATP + 0.00309647 NAD + 0.00309647 NADP + 0.00309647 CoA + 0.00309647 FAD + 0.00309647 Pyridoxal phosphate + 0.00309647 S-Adenosyl-L-methionine + 0.219088 L-Glutamate + 0.00309647 Heme + 0.00309647 Mn2+ + 0.50987 Glycine + 0.00309647 Zn2+ + 0.427934 L-Alanine + 0.135407 GTP + 0.285438 L-Lysine + 0.200831 L-Aspartate + 0.00309647 GSH + 0.00309647 Sulfate + 0.246697 L-Arginine + 0.0841036 CTP + 0.219088 L-Glutamine + 0.179456 L-Serine + 0.00309647 TPP + 0.00309647 Cu2+ + 0.127801 L-Methionine + 0.0908319 UTP + 0.00309647 Ca2+ + 0.0472019 L-Tryptophan + 0.154519 L-Phenylalanine + 0.120677 L-Tyrosine + 0.0761465 L-Cysteine + 0.00309647 Tetrahydrofolate + 0.00309647 Cl- + 0.375389 L-Leucine + 0.00836073 dATP + 0.00309647 Putrescine + 0.0792636 L-Histidine + 0.184355 L-Proline + 0.200831 L-Asparagine + 0.00309647 Co2+ + 0.352233 L-Valine + 0.211073 L-Threonine + 0.00309647 Calomide + 0.00309647 10-Formyltetrahydrofolate + 0.00309647 K+ + 0.00309647 Riboflavin + 0.0236727 dGTP + 0.00309647 Mg + 0.00309647 Spermidine + 0.241799 L-Isoleucine + 0.00309647 5-Methyltetrahydrofolate + 0.0236727 dCTP + 0.00836073 TTP + 0.00309647 Siroheme + 0.0250106 Bactoprenyl diphosphate + 0.00309647 Fe2+ + 0.00309647 fe3 + 0.00309647 ACP + 0.00309647 2-Demethylmenaquinone 8 + 0.0250106 core oligosaccharide lipid A + 0.00309647 Menaquinone 8 + 0.010648 phosphatidylethanolamine dioctadecanoyl + 0.010648 Phosphatidylglycerol dioctadecanoyl + 0.00309647 Ubiquinone-8 + 0.0250106 Peptidoglycan polymer (n subunits) + 0.010648 Diisoheptadecanoylphosphatidylethanolamine + 0.010648 Dianteisoheptadecanoylphosphatidylethanolamine + 0.010648 Diisoheptadecanoylphosphatidylglycerol + 0.010648 Dianteisoheptadecanoylphosphatidylglycerol + 0.010648 Stearoylcardiolipin (B. subtilis) + 0.010648 Isoheptadecanoylcardiolipin (B. subtilis) + 0.010648 Anteisoheptadecanoylcardiolipin (B. subtilis) + Protein biosynthesis + DNA replication + RNA transcription => 40 ADP + 39.9969 Phosphate + 0.484585 PPi + 40 H+ + 0.00309647 Dimethylbenzimidazole + 0.00309647 Cobinamide + Biomass + 0.00309647 apo-ACP + 0.0250106 Peptidoglycan polymer (n-1 subunits)